One subsystem of SRR9221964.asm1 (Gibbons-Lab/2021_microbiome_course_data), a genome-scale metabolic model of an organism or community that the file does not name: 15 reactions and 15 genes.
The model file names no subsystems; reactions are grouped by the subsystem or pathway that their identifiers have in BiGG, VMH, KEGG or MetaCyc, so a group may be only a fragment of its pathway.

reaction | equation | compartment | EC | gene rule | PMID
6PHBG_2 | Cellobiose 6 phosphate C12H21O14P + H2O → D-Glucose 6-phosphate + D-Glucose + 2 H+ | cytosol | - | k141_1105_75 or k141_1680_35 or k141_186_76 | -
Beta-fructofuranosidase | H2O + Alpha,alpha'-Trehalose 6-phosphate ⇌ D-Fructose + D-Glucose 6-phosphate | cytosol | - | k141_186_76 | -
Maltose 6  phosphate glucosidase | H2O + Maltose 6'-phosphate ⇌ D-Glucose 6-phosphate + D-Glucose | cytosol | 3.2.1.122 | k141_1105_75 or k141_186_76 | -
Beta-glucosidase | Cellobiose + H2O ⇌ 2 D-Glucose | cytosol | 3.2.1.21, 3.2.1.74 | k141_1680_35 or k141_1803_188 | -
Beta-glucoside kinase | ATP + Cellobiose + H2O → ADP + D-Glucose 6-phosphate + D-Glucose + H+ | cytosol | - | k141_72_36 | -
FFSD_2 | H2O + Sucrose 6-phosphate → Beta-D-fructose + D-Glucose 6-phosphate | cytosol | - | k141_1803_150 | -
Glycogen synthase  ADPGlc   4 units | 4 ADPglucose → 4 ADP + Glycogen 4 units linear glucan + 4 H+ | cytosol | - | k141_698_102 | -
1 4 alpha glucan branching enzyme  glyg4n   bglyg4n | Glycogen 4 units linear glucan → Branching glycogen 4 units | cytosol | - | k141_1572_18 | -
Glycogen debranching enzyme  bglyg4n   glyg4n | Branching glycogen 4 units → Glycogen 4 units linear glucan | cytosol | - | k141_1990_5 | -
Isoamylase | Branching glycogen 4 units + H2O → Maltotetraose | cytosol | - | k141_1990_5 | -
RXN-12960 | ATP + Maltose ⇌ ADP + H+ + Alpha-maltose 1-phosphate | cytosol | - | k141_337_1 | -
Maltosyltransferase  4 units specific | 2 Alpha-maltose 1-phosphate → Glycogen 4 units linear glucan + 2 Phosphate | cytosol | - | k141_1803_25 | -
Alpha glucosidase | H2O + Maltose → 2 D-Glucose | cytosol | 3.2.1.20 | k141_1844_93 or k141_186_76 or k141_575_8 | -
MNXR86162 | Maltose + Phosphate → H2O + Maltose 6'-phosphate | cytosol | - | k141_1064_4 | -
PGMT_2 | Beta D Glucose 1 phosphate → D-Glucose 6-phosphate | cytosol | - | k141_1990_79 | -

Subsystem: Starch and sucrose metabolism